1284663.3 (emmamglass/PATHGENN): Peptidoglycan biosynthesis
Organism: Lactiplantibacillus plantarum ZJ316
8 reactions and 9 genes.
The model file names no subsystems; reactions are grouped by the subsystem or pathway that their identifiers have in BiGG, VMH, KEGG or MetaCyc, so a group may be only a fragment of its pathway.
Gene identifiers with a prefix, such as pdm:ADU72_1489, appear to be sequence matches in KEGG and can belong to other species.

reaction | equation | compartment | EC | gene rule | PMID
Udp-N-Acetylmuramoyl-L-Alanyl-D-Glutamyl-L-Lysine:Alanyl-D-Alanine Ligase (Adp-Forming) | UDP-N-acetylmuramoyl-L-alanyl-D-glutamyl-L-lysine + ATP + Ala-Ala ⇌ UDP-N-acetylmuramoyl-L-alanyl-D-glutamyl-L-lysyl-D-alanyl-D-alanine + ADP + Phosphate + H+ | cytosol | 6.3.2.10 | pdm:ADU72_1489 or halk:CUU95_12670 or lpl:lp_0518 or slac:SKTS_14590 | -
Undecaprenyl-diphosphate phosphohydrolase | Bactoprenyl diphosphate + H2O → Phosphate + 2 H+ + Undecaprenylphosphate | cytosol | 3.6.1.27 | lpl:lp_3407 or plut:EI981_11930 or lpt:zj316_1332 | -
Udpmurac(Oyl-L-Ala-D-Gamma-Glu-L-Lys-D-Ala-D-Ala):Undecaprenyl-Phosphate Phospho-N-Acetylmuramoyl-Pentapeptide-Transferase | Undecaprenylphosphate + UDPMurAc(oyl-L-Ala-D-gamma-Glu-L-Lys-D-Ala-D-Ala) ⇌ MurAc(oyl-L-Ala-D-gamma-Glu-L-Lys-D-Ala-D-Ala)-diphospho- undecaprenol + UMP | cytosol | 2.7.8.13 | lpl:lp_2199 | -
Udp-N-Acetylmuramoyl-L-Alanyl-Gamma-D-Glutamyl-Meso-2,6-Diaminopimeloyl-D-Alanyl-D-Alanine:Undecaprenyl-Phosphate Phospho-N-Acetylmuramoyl-Pentapeptide-Transferase | UDP-N-acetylmuramoyl-L-alanyl-D-glutamyl-6-carboxy-L-lysyl-D-alanyl- D-alanine + Undecaprenylphosphate ⇌ Undecaprenyl-diphospho-N-acetylmuramoyl-L-alanyl-D-glutamyl-meso-2-6-diaminopimeloyl-D-alanyl-D-alanine + UMP | cytosol | 2.7.8.13 | lpl:lp_2199 | -
Udp-N-Acetyl-D-Glucosamine:Undecaprenyl-Diphospho-N-Acetylmuramoyl-L-Alanyl-Gamma-D-Glutamyl-Meso-2,6-Diaminopimeloyl-D-Alanyl-D-Alanine 4-Beta-N-Acetylglucosaminlytransferase | UDP-N-acetylglucosamine + Undecaprenyl-diphospho-N-acetylmuramoyl-L-alanyl-D-glutamyl-meso-2-6-diaminopimeloyl-D-alanyl-D-alanine ⇌ Undecaprenyl-diphospho-N-acetylmuramoyl--N-acetylglucosamine-L-ala-D-glu-meso-2-6-diaminopimeloyl-D-ala-D-ala + UDP | cytosol | 2.4.1.227 | lpt:zj316_2185 | -
Udp-N-Acetyl-D-Glucosamine:N-Acetyl-Alpha-D-Muramyl(Oyl-L-Ala-Gamma-D-Glu-L-Lys-D-Ala-D-Ala)-Diphosphoundecaprenol 4-Beta-N-Acetylglucosaminlytransferase | UDP-N-acetylglucosamine + MurAc(oyl-L-Ala-D-gamma-Glu-L-Lys-D-Ala-D-Ala)-diphospho- undecaprenol ⇌ Undecaprenyl-diphospho-N-acetylmuramoyl-(N-acetylglucosamine)-L-alanyl-gamma-D-glutamyl-L-lysyl-D-alanyl-D-alanine + UDP | cytosol | 2.4.1.227 | lpt:zj316_2185 | -
UDP-N-acetylmuramoyl-L-alanyl-D-glutamate:L-lysine ligase | ATP + L-Lysine + UDP-N-acetylmuramoyl-L-alanyl-D-glutamate → UDP-N-acetylmuramoyl-L-alanyl-gamma-D-glutamyl-L-lysine + ADP + Phosphate + H+ | cytosol | 6.3.2.7 | - | -
UDP-N-acetylmuramoyl-L-alanyl-D-glutamyl-L-lysine:alanyl-D-alanine | UDP-N-acetylmuramoyl-L-alanyl-gamma-D-glutamyl-L-lysine + ATP + Ala-Ala → UDPMurAc(oyl-L-Ala-D-gamma-Glu-L-Lys-D-Ala-D-Ala) + ADP + Phosphate + H+ | cytosol | 6.3.2.10 | - | -